Porphyrin and chlorophyll metabolism in Erysipelotrichaceae bacterium 3 1 53 (metagenomic species pangenome msp_0278)
Subsystem of Gut microbiome atlas model msp_0278, a genome-scale metabolic model of Erysipelotrichaceae bacterium 3 1 53 (metagenomic species pangenome msp_0278). It holds 13 reactions.
The model file names no subsystems; reactions are grouped by the subsystem or pathway that their identifiers have in BiGG, VMH, KEGG or MetaCyc, so a group may be only a fragment of its pathway.

1. 5-Aminolevulinate hydro-lyase(adding 5-aminolevulinate and (rxn00029), EC 4.2.1.24
   2 5-Aminolevulinate -> 2 H2O + H+ + Porphobilinogen  (cytosol)

2. Porphobilinogen ammonia-lyase (polymerizing) (rxn00060), EC 2.5.1.61, 4.3.1.8
   H2O + 4 Porphobilinogen -> 4 NH3 + Hydroxymethylbilane  (cytosol)

3. Hydroxymethylbilane hydro-lyase(cyclizing) (rxn02264), EC 4.2.1.75
   Hydroxymethylbilane <-> H2O + UroporphyrinogenIII  (cytosol)

4. S-Adenosyl-L-methionine:uroporphyrin-III C-methyltransferase (rxn02287), EC 2.1.1.107
   2 S-Adenosyl-L-methionine + UroporphyrinogenIII <-> 2 S-Adenosyl-homocysteine + 2 H+ + Precorrin 2  (cytosol)

5. (S)-4-Amino-5-oxopentanoate 4,5-aminomutase (rxn01629), EC 5.4.3.8
   5-Aminolevulinate <-> L-Glutamate1-semialdehyde  (cytosol)

6. L-glutamate-semialdehyde: NADP+ (rxn06591), EC 1.2.1.70
   NADPH + H+ + L-Glutamyl-tRNA-Glu <-> NADP + L-Glutamate1-semialdehyde + tRNA-Glu  (cytosol)

7. L-Glutamate:tRNA(Glu) ligase (AMP-forming) (rxn06937), EC 6.1.1.17, 6.1.1.24
   ATP + L-Glutamate + H+ + tRNA-Glu -> PPi + AMP + L-Glutamyl-tRNA-Glu  (cytosol)

8. S-Adenosyl-L-methionine:uroporphyrin-III C-methyltransferase (rxn02056), EC 4.99.1.4
   2 H+ + Siroheme -> Sirohydrochlorin + Fe2+  (cytosol)

9. S-Adenosyl-L-methionine:uroporphyrin-III C-methyltransferase (rxn02774), EC 1.3.1.76, 2.1.1.107
   NADH + H+ + Sirohydrochlorin -> NAD + Precorrin 2  (cytosol)

10. Protoporphyrin ferro-lyase (rxn00224), EC 4.99.1.1
   Protoporphyrin + Fe2+ -> Heme + 2 H+  (cytosol)

11. alpha-ribazole 5-phosphate phosphatase (rxn03150), EC 3.1.3.73
   H2O + alpha-Ribazole 5'-phosphate -> Phosphate + H+ + alpha-Ribazole  (cytosol)

12. sirohydrochlorin cobalt-lyase (rxn04045), EC 4.99.1.3
   Cobalt-precorrin 2 -> 2 H+ + Co2+ + Sirohydrochlorin  (cytosol)

13. coproporphyrinogen-III:S-adenosyl-L-methionine (rxn04704), EC 1.3.99.22
   2 S-Adenosyl-L-methionine + CoproporphyrinogenIII <-> 2 CO2 + 2 L-Methionine + ProtoporphyrinogenIX + 2 5'-Deoxyadenosine  (cytosol)